Tryptophan metabolism in Saccharomyces cerevisiae S288C
Subsystem of The Consensus Genome-Scale Metabolic Model of Yeast (vttresearch/Comp2GPR), a genome-scale metabolic model of Saccharomyces cerevisiae S288C. It holds 21 reactions and 16 genes.

reaction | equation | compartment | EC | gene rule | PMID
aldehyde dehydrogenase (indole-3-acetaldehyde, NAD) | H2O + indol-3-ylacetaldehyde + NAD -> 2 H+ + indole-3-acetate + NADH | mitochondrion | 1.2.1.5 | ALD4 [YOR374W] | -
aldehyde dehydrogenase (indole-3-acetaldehyde, NADP) | H2O + indol-3-ylacetaldehyde + NADP(+) -> 2 H+ + indole-3-acetate + NADPH | mitochondrion | 1.2.1.5 | ALD5 [YER073W] or ALD4 [YOR374W] | 9675847
indole-3-pyruvate decarboxylase | H+ + indole-3-pyruvate -> CO2 + indol-3-ylacetaldehyde | cytoplasm | 4.1.1.-, 4.1.1.1, 4.1.1.43, 4.1.1.74 | PDC6 [YGR087C] or PDC1 [YLR044C] or PDC5 [YLR134W] | 12902239
aldehyde dehydrogenase (indole-3-acetaldehyde, NADP) | H2O + indol-3-ylacetaldehyde + NADP(+) -> 2 H+ + indole-3-acetate + NADPH | cytoplasm | 1.2.1.4 | ALD6 [YPL061W] | -
Indole-3-acetaldehyde:NAD+ oxidoreductase | H2O + indol-3-ylacetaldehyde + NAD -> 2 H+ + indole-3-acetate + NADH | cytoplasm | 1.2.1.3 | HFD1 [YMR110C] | -
L-tryptophan:oxygen 2,3-oxidoreductase (decyclizing) | L-tryptophan + oxygen -> N-formyl-L-kynurenine | cytoplasm | 1.13.11.52 | BNA2 [YJR078W] | 12062417
N-formyl-L-kynurenine amidohydrolase | H2O + N-formyl-L-kynurenine -> formate + H+ + L-kynurenine | cytoplasm | 3.5.1.9 | BNA7 [YDR428C] | 18205391
kynureninase | H2O + L-kynurenine -> anthranilate + H+ + L-alanine | cytoplasm | 3.7.1.3 | BNA5 [YLR231C] | 12062417
kynurenine aminotransferase | L-kynurenine + pyruvate <-> H2O + L-alanine + kynurenic acid | cytoplasm | 2.6.1.7 | BNA3 [YJL060W] | 18205391
spontaneous kynurenic acid to quinaldic acid | 2 H+ + NADPH + kynurenic acid -> H2O + NADP(+) + quinaldic acid | cytoplasm | - | - | 18205391
kynurenine 3-monooxygenase | H+ + L-kynurenine + NADPH + oxygen -> 3-hydroxy-L-kynurenine + H2O + NADP(+) | cytoplasm | 1.14.13.9 | BNA4 [YBL098W] | 12062417
3-hydroxy-L-kynurenine hydrolase | 3-hydroxy-L-kynurenine + H2O -> 3-hydroxyanthranilate + H+ + L-alanine | cytoplasm | 3.7.1.3 | BNA5 [YLR231C] | -
3-hydroxyanthranilate 3,4-dioxygenase | 3-hydroxyanthranilate + oxygen -> 2-amino-3-carboxymuconate-6-semialdehyde | cytoplasm | 1.13.11.6 | BNA1 [YJR025C] | 9539135
spontaneous 2-amino-3-carboxymuconate-6-semialdehyde to quinolinate | 2-amino-3-carboxymuconate-6-semialdehyde -> H+ + H2O + quinolinate | cytoplasm | - | - | 18205391
3-hydroxykynurenine aminotransferase (2-oxoglutarate) | 2-oxoglutarate + 3-hydroxy-L-kynurenine -> H2O + L-glutamate + xanthurenate | cytoplasm | 2.6.1.7 | BNA3 [YJL060W] | -
kynurenine aminotransferase (2-oxoglutarate) | 2-oxoglutarate + L-kynurenine -> L-glutamate + 4-(2-aminophenyl)-2,4-dioxobutanoate | cytoplasm | 2.6.1.7 | BNA3 [YJL060W] | -
L-tyrosine N-formyltransferase | 10-formyl-THF + L-tyrosine -> H+ + N-formyl-L-tyrosine + THF | cytoplasm | - | DIT1 [YDR403W] | 8706696
N-formyltyrosine oxidase | H+ + 2 N-formyl-L-tyrosine + NADPH -> N,N'-diformyldityrosine + NADP(+) | cytoplasm | 1.14.14.- | DIT2 [YDR402C] and DIT1 [YDR403W] | 8706696
phytoceramidase | cerotic acid + phytosphingosine -> ceramide-2 (C26) + H2O | endoplasmic reticulum | 1.14.14.- | DIT2 [YDR402C] | -
Indole-3-acetamide amidohydrolase | H2O + (Indol-3-yl)acetamide -> ammonium + indole-3-acetate | cytoplasm | 3.5.1.4 | AMD2 [YDR242W] | -
5-Hydroxyindoleacetaldehyde:NAD+ oxidoreductase | H2O + NAD + 5-Hydroxyindoleacetaldehyde <-> 2 H+ + NADH + 5-Hydroxyindoleacetate | cytoplasm | 1.2.1.3 | HFD1 [YMR110C] | -